One subsystem of SRR9274800.asm1 (Gibbons-Lab/2021_microbiome_course_data), a genome-scale metabolic model of an organism or community that the file does not name: 3 reactions and 2 genes.
The model file names no subsystems; reactions are grouped by the subsystem or pathway that their identifiers have in BiGG, VMH, KEGG or MetaCyc, so a group may be only a fragment of its pathway.

reaction | equation | compartment | EC | gene rule | PMID
L-2,3,4,5-tetrahydrodipicolinate N2-acetyltransferase | Acetyl-CoA + H2O + 2,3,4,5-Tetrahydrodipicolinate <=> CoA + N-Acetyl-L-2-amino-6-oxopimelate | cytosol | 2.3.1.-, 2.3.1.89 | - | -
E N-acetyl-L,L-diaminopimelate aminotransferase | L-Glutamate + N-Acetyl-L-2-amino-6-oxopimelate <=> 2-Oxoglutarate + N6-Acetyl-LL-2,6-diaminoheptanedioate | cytosol | 2.6.1.- | k141_63_111 | -
N-acetyl-L,L-diaminopimelate deacetylase | H2O + N6-Acetyl-LL-2,6-diaminoheptanedioate <=> LL-2,6-Diaminoheptanedioate + Acetate | cytosol | 3.5.1.47 | k141_47_10 | -

Subsystem: Lysine biosynthesis